The Consensus Genome-Scale Metabolic Model of Yeast (hongzhonglu/digital_cell_course): Transport [c, lp]
Organism: Saccharomyces cerevisiae S288C
34 reactions.

1. ergosterol transport
   ergosterol [cytoplasm] ⇌ ergosterol [lipid particle]

2. H+ diffusion
   H+ [cytoplasm] ⇌ H+ [lipid particle]

3. coenzyme A: cytoplasm to LP
   coenzyme A [cytoplasm] ⇌ coenzyme A [lipid particle]
   Evidence: PMID 22672422
   Note: MetaNetX ID curated (PR #220)

4. hexadecanoate (n-C16:0) transport, cytoplasm-lipid particle
   palmitate [cytoplasm] ⇌ palmitate [lipid particle]

5. hexadecenoate (n-C16:1) transport, cytoplasm-lipid particle
   palmitoleate [cytoplasm] ⇌ palmitoleate [lipid particle]

6. octadecanoate (n-C18:0) transport, cytoplasm-lipid particle
   stearate [cytoplasm] ⇌ stearate [lipid particle]

7. octadecenoate (n-C18:1) transport, cytoplasm-lipid particle
   oleate [cytoplasm] ⇌ oleate [lipid particle]

8. lauroyl-CoA transport, cytoplasm-lipid particle
   lauroyl-CoA [cytoplasm] ⇌ lauroyl-CoA [lipid particle]

9. myristoyl-CoA transport, cytoplasm-lipid particle
   myristoyl-CoA [cytoplasm] ⇌ myristoyl-CoA [lipid particle]

10. palmitoyl-CoA transport, cytoplasm-lipid particle
   palmitoyl-CoA [cytoplasm] ⇌ palmitoyl-CoA [lipid particle]

11. palmitoleoyl-CoA transport, cytoplasm-lipid particle
   palmitoleoyl-CoA(4-) [cytoplasm] ⇌ palmitoleoyl-CoA(4-) [lipid particle]

12. stearoyl-CoA transport, cytoplasm-lipid particle
   stearoyl-CoA [cytoplasm] ⇌ stearoyl-CoA [lipid particle]

13. oleoyl-CoA transport, cytoplasm-lipid particle
   oleoyl-CoA [cytoplasm] ⇌ oleoyl-CoA [lipid particle]

14. glycerol 3-phosphate transport, cytoplasm-lipid particle
   glycerol 3-phosphate [cytoplasm] ⇌ glycerol 3-phosphate [lipid particle]

15. dihydroxyacetone phosphate transport, cytoplasm-lipid particle
   dihydroxyacetone phosphate [cytoplasm] ⇌ dihydroxyacetone phosphate [lipid particle]

16. NADPH transport, cytoplasm-lipid particle
   NADPH [cytoplasm] ⇌ NADPH [lipid particle]

17. NADP(+) transport, cytoplasm-lipid particle
   NADP(+) [cytoplasm] ⇌ NADP(+) [lipid particle]

18. ATP transport, cytoplasm-lipid particle
   ATP [cytoplasm] ⇌ ATP [lipid particle]

19. AMP transport, cytoplasm-lipid particle
   AMP [cytoplasm] ⇌ AMP [lipid particle]

20. diphosphate transport, cytoplasm-lipid particle
   diphosphate [cytoplasm] ⇌ diphosphate [lipid particle]

21. diglyceride (1-16:0, 2-16:1) transport, cytoplasm-lipid particle
   diglyceride (1-16:0, 2-16:1) [cytoplasm] ⇌ diglyceride (1-16:0, 2-16:1) [lipid particle]

22. diglyceride (1-16:1, 2-16:1) transport, cytoplasm-lipid particle
   diglyceride (1-16:1, 2-16:1) [cytoplasm] ⇌ diglyceride (1-16:1, 2-16:1) [lipid particle]

23. diglyceride (1-18:0, 2-16:1) transport, cytoplasm-lipid particle
   diglyceride (1-18:0, 2-16:1) [cytoplasm] ⇌ diglyceride (1-18:0, 2-16:1) [lipid particle]

24. diglyceride (1-18:1, 2-16:1) transport, cytoplasm-lipid particle
   diglyceride (1-18:1, 2-16:1) [cytoplasm] ⇌ diglyceride (1-18:1, 2-16:1) [lipid particle]

25. diglyceride (1-16:0, 2-18:1) transport, cytoplasm-lipid particle
   diglyceride (1-16:0, 2-18:1) [cytoplasm] ⇌ diglyceride (1-16:0, 2-18:1) [lipid particle]

26. diglyceride (1-16:1, 2-18:1) transport, cytoplasm-lipid particle
   diglyceride (1-16:1, 2-18:1) [cytoplasm] ⇌ diglyceride (1-16:1, 2-18:1) [lipid particle]

27. diglyceride (1-18:0, 2-18:1) transport, cytoplasm-lipid particle
   diglyceride (1-18:0, 2-18:1) [cytoplasm] ⇌ diglyceride (1-18:0, 2-18:1) [lipid particle]

28. diglyceride (1-18:1, 2-18:1) transport, cytoplasm-lipid particle
   diglyceride (1-18:1, 2-18:1) [cytoplasm] ⇌ diglyceride (1-18:1, 2-18:1) [lipid particle]

29. H2O transport, cytoplasm-lipid particle
   H2O [cytoplasm] ⇌ H2O [lipid particle]

30. glycerol transport, lipid particle-cytoplasm
   glycerol [lipid particle] ⇌ glycerol [cytoplasm]

31. docosanoyl-CoA transport, lipid particle-cytoplasm
   docosanoyl-CoA [lipid particle] ⇌ docosanoyl-CoA [cytoplasm]

32. tetracosanoyl-CoA transport, lipid particle-cytoplasm
   tetracosanoyl-CoA [lipid particle] ⇌ tetracosanoyl-CoA [cytoplasm]

33. hexacosanoyl-CoA transport, lipid particle-cytoplasm
   hexacosanoyl-CoA [lipid particle] ⇌ hexacosanoyl-CoA [cytoplasm]

34. farnesyl diphosphate transport
   farnesyl diphosphate [cytoplasm] ⇌ farnesyl diphosphate [lipid particle]
   Note: added after Gapfilling (PR #185); seed:rxn13290; unknown transporter